One subsystem of AGORA2 Oscillibacter sp KLE 1728, a genome-scale metabolic model of Oscillibacter sp KLE 1728, version 2.01: 47 reactions and 35 genes.
Reactions are grouped by the subsystem they have in other AGORA2 strains.

- AMP + ATP <=> 2 ADP in the cytoplasm. Adenylate Kinase (EC 2.7.4.3), encoded by HMPREF1545_RS09865.
- ATP => 3,5-cyclic AMP(1-) + Diphosphate in the cytoplasm. Adenylate Cyclase (EC 4.6.1.1), encoded by HMPREF1545_RS04990 or HMPREF1545_RS04990.
- ADPribose + H2O => AMP + 2 H+ + alpha-D-Ribose 5-phosphate in the cytoplasm. ADPribose Diphosphatase (EC 3.6.1.13), encoded by HMPREF1545_RS04595.
- L-aspartate + GTP + IMP => N6-(1,2-Dicarboxyethyl)-AMP + GDP + 2 H+ + phosphate in the cytoplasm. Adenylosuccinate Synthase (EC 6.3.4.4), encoded by HMPREF1545_RS15415.
- H2O + adenosine 3,5-bismonophosphate(4-) => AMP + phosphate in the cytoplasm. 3, 5-Bisphosphate Nucleotidase (EC 3.1.3.7, 3.1.3.97), no gene assigned.
- ATP + Cytidine => ADP + CMP + H+ in the cytoplasm. ATPcytidine 5-Phosphotransferase (EC 2.7.1.213, 2.7.1.48), encoded by HMPREF1545_RS05425 or HMPREF1545_RS04835.
- Cytidine + GTP => CMP + GDP + H+ in the cytoplasm. cytidine kinase (GTP) (EC 2.7.1.213, 2.7.1.48), encoded by HMPREF1545_RS05425 or HMPREF1545_RS04835.
- Cytidine + ITP(3-) => CMP + H+ + IDP(3-) in the cytoplasm. ITPcytidine 5-phosphotransferase (EC 2.7.4.14), encoded by HMPREF1545_RS10870 or HMPREF1545_RS10305.
- ATP + CMP <=> ADP + CDP in the cytoplasm. Cytidylate Kinase (CMP) (EC 2.7.4.14, 2.7.4.25), encoded by HMPREF1545_RS10305 or HMPREF1545_RS10870.
- ATP + dCMP <=> ADP + dCDP in the cytoplasm. Cytidylate Kinase (dCMP) (EC 2.7.4.13, 2.7.4.14, 2.7.4.25), encoded by HMPREF1545_RS10870 or HMPREF1545_RS10305.
- ATP + dGMP <=> ADP + dGDP in the cytoplasm. Deoxyguanylate Kinase (dGMP:ATP) (EC 2.7.4.12, 2.7.4.13, 2.7.4.8), encoded by HMPREF1545_RS10950.
- ATP + Deoxyuridine => ADP + dUMP + H+ in the cytoplasm. Deoxyuridine Kinase (ATP:Deoxyuridine) (EC 2.7.1.145, 2.7.1.21), encoded by HMPREF1545_RS04035.
- dUMP + 5,10-Methylenetetrahydrofolate => 7,8-Dihydrofolate + dTMP in the cytoplasm. Thymidylate Synthase (EC 2.1.1.45), encoded by HMPREF1545_RS10000.
- ATP + dTMP => ADP + dTDP in the cytoplasm. DTMP Kinase (EC 2.7.4.12, 2.7.4.13, 2.7.4.9), encoded by HMPREF1545_RS14050.
- ATP + dTDP <=> ADP + dTTP in the cytoplasm. Nucleoside-Diphosphate Kinase (ATP:dTDP) (EC 2.7.4.6), no gene assigned.
- Deoxyuridine + phosphate <=> 2-Deoxy-D-ribose 1-phosphate + uracil in the cytoplasm. Deoxyuridine Phosphorylase (EC 2.4.2.1, 2.4.2.2, 2.4.2.3, 2.4.2.4), encoded by HMPREF1545_RS19105 or HMPREF1545_RS04845 or HMPREF1545_RS18405 or HMPREF1545_RS17155 or HMPREF1545_RS00180 or HMPREF1545_RS03580.
- H2O + IMP + NAD+ => H+ + NADH + Xanthosine 5-phosphate in the cytoplasm. IMP Dehydrogenase (EC 1.1.1.205), encoded by HMPREF1545_RS08655 or HMPREF1545_RS08980.
- ATP + L-glutamine + H2O + Xanthosine 5-phosphate => AMP + L-glutamate + GMP + 2 H+ + Diphosphate in the cytoplasm. GMP Synthase (EC 6.3.5.2), encoded by HMPREF1545_RS13290.
- ATP + GMP <=> ADP + GDP in the cytoplasm. Guanylate Kinase (GMP:ATP) (EC 2.7.4.8), encoded by HMPREF1545_RS10950.
- dATP + GMP <=> dADP + GDP in the cytoplasm. guanylate kinase (GMPdATP) (EC 2.7.4.8), encoded by HMPREF1545_RS10950.
- ATP + dAMP(2-) <=> ADP + dADP in the cytoplasm. ATP:AMP Phosphotransferase Ec:2.7.4.11, encoded by HMPREF1545_RS09865.
- GMP + H2O => Guanosine + phosphate in the cytoplasm. 5-Nucleotidase (GMP) (EC 3.1.3.5), encoded by HMPREF1545_RS03800.
- Guanosine + H2O => Guanine + D-ribose in the cytoplasm. Guanosine ribohydrolase (EC 3.2.2.1), encoded by HMPREF1545_RS06985.
- H2O + Xanthosine 5-phosphate => phosphate + xanthosine in the cytoplasm. 5-Nucleotidase (XMP) (EC 3.1.3.5), encoded by HMPREF1545_RS03800.
- phosphate + xanthosine <=> alpha-D-Ribose 1-phosphate + Xanthine in the cytoplasm. Purine-Nucleoside Phosphorylase (Xanthosine) (EC 2.4.2.-, 2.4.2.1), encoded by HMPREF1545_RS19105 or HMPREF1545_RS17155 or HMPREF1545_RS18405 or HMPREF1545_RS04845 or HMPREF1545_RS03580 or HMPREF1545_RS00180.
- Adenosine + phosphate <=> Adenine + alpha-D-Ribose 1-phosphate in the cytoplasm. Purine-Nucleoside Phosphorylase (Adenosine) (EC 2.4.2.1), encoded by HMPREF1545_RS19105 or HMPREF1545_RS03580 or HMPREF1545_RS00180 or HMPREF1545_RS18405 or HMPREF1545_RS17155 or HMPREF1545_RS04845.
- Adenine + H2O + H+ => Hypoxanthine + Ammonium in the cytoplasm. adenine deaminase (EC 3.5.4.2), encoded by HMPREF1545_RS17965.
- H2O + Hypoxanthine + NAD+ => H+ + NADH + Xanthine in the cytoplasm. hypoxanthine dehydrogenase (EC 1.17.1.4), encoded by HMPREF1545_RS10275 or HMPREF1545_RS01250 or HMPREF1545_RS10260 or HMPREF1545_RS10280 or HMPREF1545_RS01245 or HMPREF1545_RS01250 or HMPREF1545_RS10285.
- H2O + xanthosine => D-ribose + Xanthine in the cytoplasm. Xanthosine hydrolase (EC 3.2.2.8), encoded by HMPREF1545_RS06985.
- H2O + Inosine => Hypoxanthine + D-ribose in the cytoplasm. Inosine hydrolase (EC 3.2.2.8), encoded by HMPREF1545_RS06985.
- ATP + GDP <=> ADP + GTP in the cytoplasm. Nucleoside-Diphosphate Kinase (ATP:GDP) (EC 2.7.4.6), no gene assigned.
- ATP + UDP <=> ADP + UTP in the cytoplasm. Nucleoside-Diphosphate Kinase (ATP:UDP) (EC 2.7.4.6), no gene assigned.
- ATP + Ammonium + UTP => ADP + CTP + 2 H+ + phosphate in the cytoplasm. CTP Synthase (NH3) (EC 6.3.4.2), encoded by HMPREF1545_RS03670.
- CTP + H2O + H+ => Ammonium + UTP in the cytoplasm. dCTP deaminase (EC 3.5.4.13), encoded by HMPREF1545_RS04225.
- Cytidine + UTP => CMP + H+ + UDP in the cytoplasm. UTPcytidine 5-phosphotransferase (EC 2.7.1.48), encoded by HMPREF1545_RS05425 or HMPREF1545_RS04835.
- Reduced thioredoxin + UTP => dUTP + H2O + Oxidized thioredoxin in the cytoplasm. ribonucleoside-triphosphate reductase (UTP) (EC 1.17.4.2), encoded by HMPREF1545_RS05495 or HMPREF1545_RS08580.
- CTP + Reduced thioredoxin => dCTP + H2O + Oxidized thioredoxin in the cytoplasm. ribonucleoside-triphosphate reductase (CTP) (EC 1.17.4.2), encoded by HMPREF1545_RS05495 or HMPREF1545_RS08580.
- dCTP + H2O + H+ => dUTP + Ammonium in the cytoplasm. dCTP deaminase (EC 3.5.4.13), encoded by HMPREF1545_RS04225.
- dAMP(2-) + H2O => 2-deoxyadenosine + phosphate in the cytoplasm. 5-Nucleotidase (dAMP) (EC 3.1.3.5, 3.1.3.89), encoded by HMPREF1545_RS03800.
- AMP + H2O => Adenosine + phosphate in the cytoplasm. 5-Nucleotidase (AMP) (EC 3.1.3.5), encoded by HMPREF1545_RS03800.
- dGMP + H2O => Deoxyguanosine + phosphate in the cytoplasm. 5-Nucleotidase (dGMP) (EC 3.1.3.5, 3.1.3.89), encoded by HMPREF1545_RS03800.
- ATP + Reduced thioredoxin => dATP + H2O + Oxidized thioredoxin in the cytoplasm. ribonucleoside-triphosphate reductase (ATP) (EC 1.17.4.2), encoded by HMPREF1545_RS05495 or HMPREF1545_RS08580.
- GTP + Reduced thioredoxin => dGTP + H2O + Oxidized thioredoxin in the cytoplasm. ribonucleoside-triphosphate reductase (GTP) (EC 1.17.4.2), encoded by HMPREF1545_RS05495 or HMPREF1545_RS08580.
- dGTP + H2O => Deoxyguanosine + triphosphate(5-) in the cytoplasm. Nucleoside triphosphate tripolyhydrolase (EC 3.1.5.1), encoded by HMPREF1545_RS15265.
- AMP + triphosphate(5-) <=> ADP + Diphosphate in the cytoplasm. adenylate kinase (Inorganic triphosphate) (EC 2.7.4.3), encoded by HMPREF1545_RS09865.
- ATP + Thymidine => ADP + dTMP + H+ in the cytoplasm. Thymidine Kinase (ATP:Thymidine) (EC 2.7.1.145, 2.7.1.21), encoded by HMPREF1545_RS04035.
- ATP + UMP => ADP + UDP in the cytoplasm. uridylate kinase (UMP) (EC 2.7.4.22), no gene assigned.

Subsystem: Nucleotide interconversion